1502.338 (emmamglass/PATHGENN): Monoterpenoid biosynthesis
Organism: Clostridium perfringens
4 reactions and 1 gene.
The model file names no subsystems; reactions are grouped by the subsystem or pathway that their identifiers have in BiGG, VMH, KEGG or MetaCyc, so a group may be only a fragment of its pathway.

- Limonene + NADPH + O2 + H+ => (-)-trans-Carveol + H2O + NADP in the cytosol. (-)-Limonene,NADPH:oxygen oxidoreductase (6-hydroxylating) (EC 1.14.13.48), encoded by ag:AAC25032.
- NADP + (-)-trans-Carveol <=> Carvol + NADPH + H+ in the cytosol. Carveol Dehydrogenase (EC 1.1.1.243), encoded by ag:AAC25032.
- NADPH + O2 + H+ + Limonene => Perillyl alcohol + H2O + NADP in the cytosol. (-)-Limonene,NADPH:oxygen oxidoreductase (7-hydroxylating) (EC 1.14.13.49), encoded by ag:AAC25032.
- H2O + Geranyldiphosphate <=> Fenchyl alcohol + PPi + H+ in the cytosol. Geranyl-Diphosphate Diphosphate-Lyase [Cyclizing, (-)-Endo-Fenchol-Forming] (EC 4.2.3.10), no gene assigned.